# Glyoxylate and dicarboxylate metabolism - Vibrio cholerae O1 2010EL-1786
KEGG pathway vce00630
Organism: Vibrio cholerae O1 2010EL-1786 (Prokaryotes > Bacteria > other Gammaproteobacteria > Vibrio)
Genes are placed on KEGG's reference pathway by orthology. The organism may not use every step.
Class: Metabolism > Carbohydrate metabolism

Glyoxylate cycle (module M00012, complete in this genome)
1) Acetyl-CoA + Oxaloacetate <=> Citrate. Citrate + CoA <=> Acetyl-CoA + H2O + Oxaloacetate (R00351, EC 2.3.3.1, 2.3.3.5). Catalysed by citrate synthase: gltA (Vch1786_I1585); 2-methylcitrate synthase: prpC (Vch1786_I0839).
2) Citrate <=> cis-Aconitate. Citrate <=> cis-Aconitate + H2O (R01325, EC 4.2.1.3). Catalysed by aconitate hydratase 2 / 2-methylisocitrate dehydratase: Vch1786_I0012.
3) cis-Aconitate <=> Isocitrate. Isocitrate <=> cis-Aconitate + H2O (R01900, EC 4.2.1.3). Catalysed by aconitate hydratase 2 / 2-methylisocitrate dehydratase: Vch1786_I0012.
4) Isocitrate => Glyoxylate. Isocitrate <=> Succinate + Glyoxylate (R00479, EC 4.1.3.1). Catalysed by isocitrate/methylisocitrate lyase: Vch1786_I0243.
5) Acetyl-CoA + Glyoxylate <=> (S)-Malate. (S)-Malate + CoA <=> Acetyl-CoA + H2O + Glyoxylate (R00472, EC 2.3.3.9). Catalysed by malate synthase: Vch1786_I0241.
6) (S)-Malate <=> Oxaloacetate. (S)-Malate + NAD+ <=> Oxaloacetate + NADH + H+ (R00342, EC 1.1.1.37). Catalysed by malate dehydrogenase: mdh (Vch1786_I2741).

Photorespiration (module M00532, partly present)
1) D-Ribulose 1,5-bisphosphate => 2-Phosphoglycolate + 3-Phospho-D-glycerate. Reaction R03140. No gene is listed for this step.
2) 2-Phosphoglycolate => Glycolate. 2-Phosphoglycolate + H2O <=> Glycolate + Orthophosphate (R01334, EC 3.1.3.18). Catalysed by phosphoglycolate phosphatase: gph (Vch1786_I2119).
3) Glycolate + Oxygen <=> Glyoxylate + Hydrogen peroxide. Reaction R00475. No gene is listed for this step.
4) Hydrogen peroxide => Oxygen. 2 Hydrogen peroxide <=> Oxygen + 2 H2O (R00009, EC 1.11.1.6). Catalysed by catalase: katB (Vch1786_I1082).
5) From the product of step 3: Glyoxylate + L-Glutamate => 2-Oxoglutarate + Glycine. Glycine + 2-Oxoglutarate <=> Glyoxylate + L-Glutamate (R00372, EC 2.6.1.44). Catalysed by alanine-glyoxylate transaminase / serine-glyoxylate transaminase / serine-pyruvate transaminase: Vch1786_I2702.
* Alternative to step 5: Glyoxylate => Glycine. L-Alanine + Glyoxylate <=> Pyruvate + Glycine (R00369, EC 2.6.1.44). Catalysed by alanine-glyoxylate transaminase / serine-glyoxylate transaminase / serine-pyruvate transaminase: Vch1786_I2702.
6) Glycine => L-Serine. 5,10-Methylenetetrahydrofolate + Glycine + H2O <=> Tetrahydrofolate + L-Serine (R00945, EC 2.1.2.1). Catalysed by glycine hydroxymethyltransferase: Vch1786_II0024, glyA (Vch1786_I0446).
7) L-Serine + Glyoxylate <=> Hydroxypyruvate + Glycine (R00588, EC 2.6.1.45). Catalysed by alanine-glyoxylate transaminase / serine-glyoxylate transaminase / serine-pyruvate transaminase: Vch1786_I2702.
8) Hydroxypyruvate => D-Glycerate. D-Glycerate + NAD+ <=> Hydroxypyruvate + NADH + H+ (R01388, EC 1.1.1.29). Catalysed by glycerate dehydrogenase: Vch1786_I2000.
9) D-Glycerate => 3-Phospho-D-glycerate. Reaction R01514. No gene is listed for this step.
10) From the product of step 7: Glycine => Ammonia. Glycine + Tetrahydrofolate + NAD+ <=> 5,10-Methylenetetrahydrofolate + Ammonia + CO2 + NADH + H+ (R01221, EC 1.4.1.27). Catalysed by glycine cleavage system P protein (glycine dehydrogenase): Vch1786_II0021; dihydrolipoyl dehydrogenase: lpdA (Vch1786_I1902), Vch1786_I2133; glycine cleavage system T protein (aminomethyltransferase): gcvT (Vch1786_II0026); glycine cleavage system H protein: gcvH (Vch1786_II0023).

Further reactions
* Acetyl-CoA => Acetoacetyl-CoA. 2 Acetyl-CoA <=> CoA + Acetoacetyl-CoA (R00238, EC 2.3.1.9). Catalysed by acetyl-CoA C-acetyltransferase: Vch1786_II0374.
* Acetoacetyl-CoA => (R)-3-Hydroxybutanoyl-CoA. (R)-3-Hydroxybutanoyl-CoA + NADP+ <=> Acetoacetyl-CoA + NADPH + H+ (R01977, EC 1.1.1.36). Catalysed by acetoacetyl-CoA reductase: Vch1786_II0375.
* Formate <=> CO2. Formate + NAD+ <=> H+ + CO2 + NADH (R00519, EC 1.17.1.9). Catalysed by formate dehydrogenase major subunit: Vch1786_I1011; formate dehydrogenase iron-sulfur subunit: fdhB (Vch1786_I1010); formate dehydrogenase subunit gamma: fdnI (Vch1786_I1009).
* Glycolate <=> Glyoxylate. Glycolate + NAD+ <=> Glyoxylate + NADH + H+ (R00717, EC 1.1.1.29). Catalysed by glycerate dehydrogenase: Vch1786_I2000.
* L-Glutamate => L-Glutamine. ATP + L-Glutamate + Ammonia <=> ADP + Orthophosphate + L-Glutamine (R00253, EC 6.3.1.2). Catalysed by glutamine synthetase: glnA (Vch1786_I2240).
* D-Glycerate => 2-Phospho-D-glycerate. D-Glycerate + ATP <=> 2-Phospho-D-glycerate + ADP (R08572, EC 2.7.1.165). Catalysed by glycerate 2-kinase: Vch1786_II0589.
* Acetate => Acetyl-CoA. ATP + Acetate + CoA <=> AMP + Diphosphate + Acetyl-CoA (R00235, EC 6.2.1.1). Catalysed by acetyl-CoA synthetase: acs (Vch1786_I2583).
* 4-Hydroxy-2-oxoglutarate <=> Pyruvate + Glyoxylate (R00470, EC 4.1.3.42). Catalysed by 2-dehydro-3-deoxyphosphogluconate aldolase / (4S)-4-hydroxy-2-oxoglutarate aldolase: Vch1786_I2570.
* N-Formylderivatives => Formate. 10-Formyltetrahydrofolate + H2O <=> Formate + Tetrahydrofolate (R00944, EC 3.5.1.10). Catalysed by formyltetrahydrofolate deformylase: purU (Vch1786_I1483).

Compounds on the reference map, across all species
Oxygen; CO2; Ammonia; Pyruvate; Acetyl-CoA; L-Glutamate; 2-Oxoglutarate; Hydrogen peroxide; Acetate; Oxaloacetate; Glycine; Succinate; Glyoxylate; Formate; L-Glutamine; L-Serine; Succinyl-CoA; Propanoyl-CoA; Glycerone phosphate; Butanoyl-CoA; (S)-Malate; Citrate; Glycolate; Hydroxypyruvate; 3-Phospho-D-glycerate; Oxalate; D-Glycerate; Glycolaldehyde; Isocitrate; Oxalyl-CoA; Acetoacetyl-CoA; cis-Aconitate; meso-Tartaric acid; 2-Phospho-D-glycerate; (S)-Methylmalonyl-CoA; Formyl-CoA; Crotonoyl-CoA; Pentanoyl-CoA; (R,R)-Tartaric acid; Dihydroxyfumarate; 2-Phosphoglycolate; 4-Hydroxy-2-oxoglutarate; 2-Hydroxy-3-oxopropanoate; D-Ribulose 1,5-bisphosphate; (R)-Methylmalonyl-CoA; Ethylene glycol; Mesaconate; 3-Ethylmalate; 3-Oxalomalate; 3-Propylmalate; Formyl phosphate; 2-Hydroxy-3-oxoadipate; 2-Hydroxy-3-oxosuccinate; trans-2,3-Epoxysuccinate; (R)-3-Hydroxybutanoyl-CoA; L-threo-3-Methylaspartate; L-Malyl-CoA; L-erythro-3-Methylmalyl-CoA; 2-Methylfumaryl-CoA; N-Formylderivatives; (2S)-Ethylmalonyl-CoA; (2S)-Methylsuccinyl-CoA; (2R)-Ethylmalonyl-CoA; D-Ribulose 1-phosphate

Modules complete in this genome
* Glyoxylate cycle (M00012)
* Glycine cleavage system (M00621)

Related pathways
* Glycolysis / Gluconeogenesis; Citrate cycle (TCA cycle); Pentose phosphate pathway; Ascorbate and aldarate metabolism; Fatty acid degradation; Purine metabolism; Alanine, aspartate and glutamate metabolism; Glycine, serine and threonine metabolism; Pyruvate metabolism; Carbon fixation by Calvin cycle; Vitamin B6 metabolism; Nitrogen metabolism
